Glycine and Serine Metabolism in an organism or community that the file does not name
Subsystem of microbacterium_CSC_031_model annotated_curated (pnnl-predictive-phenomics/concerto), a genome-scale metabolic model of an organism or community that the file does not name. It holds 11 reactions.
The model file names no subsystems; reactions are grouped by the subsystem or pathway that their identifiers have in BiGG, VMH, KEGG or MetaCyc, so a group may be only a fragment of its pathway.

reaction | equation | compartment | EC | gene rule | PMID
R_DSERDHr: D-serine dehydrogenase | NADP+ [cytosol] + D-Serine [C_c] <-> 2-Aminomalonate semialdehyde [C_c] + H+ [cytosol] + NADPH [cytosol] | several | - | - | -
R_LSERDHr: L-serine dehydrogenase | NADP+ [cytosol] + L-Serine [C_c] <-> 2-Aminomalonate semialdehyde [C_c] + H+ [cytosol] + NADPH [cytosol] | several | 1.1.1.276 | - | -
R_GLYCK2: Glycerate kinase | ATP [C_c] + (R)-Glycerate [C_c] -> D-Glycerate 2-phosphate [C_c] + ADP [C_c] + H+ [cytosol] | several | 2.7.1.165, 2.7.1.31 | - | -
R_PGCD: Phosphoglycerate dehydrogenase | 3-Phospho-D-glycerate [C_c] + NAD+ [C_c] -> 3-Phosphohydroxypyruvate [C_c] + H+ [cytosol] + NADH [C_c] | several | 1.1.1.95 | - | -
R_PSERT: Phosphoserine transaminase | 3-Phosphohydroxypyruvate + L-Glutamate -> 2-Oxoglutarate + O-Phospho-L-serine | C_c | 2.6.1.52 | - | -
R_PSP_L: Phosphoserine phosphatase (L-serine) | H2O [cytosol] + O-Phospho-L-serine [C_c] -> Phosphate [C_c] + L-Serine [C_c] | several | 3.1.3.3 | - | -
R_GHMT2r: Glycine hydroxymethyltransferase, reversible | L-Serine [C_c] + 5,6,7,8-Tetrahydrofolate [C_c] <-> Glycine [C_c] + H2O [cytosol] + 5,10-Methylenetetrahydrofolate [C_c] | several | 2.1.2.1 | - | -
R_GLYAT: Glycine C-acetyltransferase | Acetyl-CoA + Glycine <-> L-2-Amino-3-oxobutanoate + CoA | C_c | 2.3.1.29, 2.3.1.37 | - | -
R_SERD_L: L-serine deaminase | L-Serine -> Ammonium + Pyruvate | C_c | 4.3.1.15, 4.3.1.17, 4.3.1.19 | - | -
R_SARCOX: Sarcosine oxidase | H2O [cytosol] + O2 [cytosol] + Sarcosine [C_c] -> Formaldehyde [C_c] + Glycine [C_c] + Hydrogen peroxide [C_c] | several | 1.5.3.1 | - | -
R_SERD_D: D-serine deaminase | D-Serine -> Ammonium + Pyruvate | C_c | 4.3.1.18 | - | -